Metabolic pathways - Pantoea piersonii (part 8 of 9)
KEGG pathway kpie01100
Organism: Pantoea piersonii (Prokaryotes > Bacteria > Enterobacteria > Pantoea)
The steps and any description are KEGG's general ones. This genome's genes are matched to them by orthology.

Further reactions:
  L-Xylulose 1-phosphate <=> Glycolaldehyde. L-Xylulose 1-phosphate <=> Glycerone phosphate + Glycolaldehyde (R01785, EC 4.1.2.19). Catalysed by rhamnulose-1-phosphate aldolase: rhaD (N5580_08905).
  L-Arabinose <=> L-Ribulose (R01761, EC 5.3.1.4). Catalysed by L-arabinose isomerase: araA (N5580_09520).
  O-Succinyl-L-homoserine <=> 2-Oxobutanoate. O-Succinyl-L-homoserine + H2O <=> 2-Oxobutanoate + Succinate + Ammonia (R00999, EC 2.5.1.48). Catalysed by cystathionine gamma-synthase: metB.
  O-Succinyl-L-homoserine <=> L-Homocysteine. O-Succinyl-L-homoserine + Hydrogen sulfide <=> L-Homocysteine + Succinate (R01288, EC 2.5.1.48). Catalysed by cystathionine gamma-synthase: metB.
  Indolepyruvate <=> Indole-3-acetaldehyde. Indolepyruvate <=> Indole-3-acetaldehyde + CO2 (R01974, EC 4.1.1.74). Catalysed by indolepyruvate decarboxylase: N5580_04940.
  Indole-3-acetaldehyde <=> Indole-3-acetate. Indole-3-acetaldehyde + NAD+ + H2O <=> Indole-3-acetate + NADH + H+ (R02678, EC 1.2.1.3). Catalysed by aldehyde dehydrogenase (NAD+): N5580_06550.
  3-Hydroxyanthranilate <=> Cinnavalininate. 2 3-Hydroxyanthranilate + 4 Oxygen <=> Cinnavalininate + 2 Superoxide + 2 Hydrogen peroxide + 2 H+ (R02670, EC 1.11.1.21, 1.11.1.6). Catalysed by catalase: N5580_09205, N5580_18890; catalase-peroxidase: katG.
  Nicotinate D-ribonucleotide <=> Nicotinate. Nicotinate D-ribonucleotide + Diphosphate + ADP + Orthophosphate <=> Nicotinate + 5-Phospho-alpha-D-ribose 1-diphosphate + ATP + H2O + H+ (R01724, EC 6.3.4.21). Catalysed by nicotinate phosphoribosyltransferase: pncB (N5580_11445).
  Nicotinate <=> Nicotinamide. Nicotinamide + H2O <=> Nicotinate + Ammonia (R01268, EC 3.5.1.19). Catalysed by nicotinamidase/pyrazinamidase: pncA (N5580_07760).
  Nicotinate D-ribonucleotide <=> Deamino-NAD+. Deamino-NAD+ + H2O <=> AMP + Nicotinate D-ribonucleotide (R03004, EC 3.6.1.22, 3.6.1.9). Catalysed by NAD+ diphosphatase: nudC (N5580_17025); nucleoside triphosphate diphosphatase: mazG.
  Nicotinate D-ribonucleotide <=> Nicotinate D-ribonucleoside. Nicotinate D-ribonucleotide + H2O <=> Nicotinate D-ribonucleoside + Orthophosphate (R03346, EC 3.1.3.5). Catalysed by 5'-nucleotidase: N5580_12605; 5'/3'-nucleotidase: surE; 5'-nucleotidase / UDP-sugar diphosphatase: ushA.
  Nicotinate D-ribonucleoside <=> Nicotinate. Nicotinate D-ribonucleoside + Orthophosphate <=> Nicotinate + alpha-D-Ribose 1-phosphate + H+ (R02295, EC 2.4.2.1). Catalysed by purine-nucleoside phosphorylase: deoD.
  NAD+ <=> NADP+. ATP + NAD+ <=> ADP + NADP+ (R00104, EC 2.7.1.23). Catalysed by NAD+ kinase: nadK (N5580_04175).
  NAD+ <=> NADP+. NADPH + NAD+ <=> NADP+ + NADH (R00112, EC 1.6.1.1). Catalysed by NAD(P) transhydrogenase: sthA (N5580_00340).
  NAD+ <=> Nicotinamide. NAD+ + Histone N6-acetyl-L-lysine + H2O <=> Nicotinamide + Histone-L-lysine + O-Acetyl-ADP-ribose + H+ (R10633, EC 2.3.1.286). Catalysed by NAD-dependent protein deacetylase/lipoamidase: cobB (N5580_10680).
  NAD+ <=> Nicotinamide. NAD+ + Protein N6-acetyl-L-lysine + H2O <=> Nicotinamide + Protein lysine + O-Acetyl-ADP-ribose + H+ (R10634, EC 2.3.1.286). Catalysed by NAD-dependent protein deacetylase/lipoamidase: cobB.
  NAD+ <=> NADP+. NADPH + NAD+ + H+ <=> NADP+ + NADH + H+ (R13176, EC 7.1.1.1). Catalysed by proton-translocating NAD(P)+ transhydrogenase subunit alpha: pntA (N5580_08770); proton-translocating NAD(P)+ transhydrogenase subunit beta: pntB (N5580_08775).
  dGDP <=> dGTP. dGTP + Pyruvate <=> dGDP + Phosphoenolpyruvate (R01858, EC 2.7.1.40). Catalysed by pyruvate kinase: pyk, pykF.
  dGDP <=> dGMP. ATP + dGMP <=> ADP + dGDP (R02090, EC 2.7.4.8). Catalysed by guanylate kinase: gmk.
  dCDP <=> dCMP. ATP + dCMP <=> ADP + dCDP (R01665, EC 2.7.4.25). Catalysed by CMP/dCMP kinase: cmk.
  2-(alpha-D-Mannosyl)-3-phosphoglycerate <=> 2-O-(alpha-D-Mannosyl)-D-glycerate. 2-(alpha-D-Mannosyl)-3-phosphoglycerate + H2O <=> 2-O-(alpha-D-Mannosyl)-D-glycerate + Orthophosphate (R05790, EC 3.1.3.70). Catalysed by mannosyl-3-phosphoglycerate phosphatase: N5580_06875.
  L-Galactonate <=> D-Tagaturonate. L-Galactonate + NAD+ <=> D-Tagaturonate + NADH + H+ (R12146, EC 1.1.1.414). Catalysed by L-galactonate 5-dehydrogenase: N5580_00555.
  L-Alanine <=> D-Alanine (R00401, EC 5.1.1.1). Catalysed by alanine racemase: dadX (N5580_07695), dadX (N5580_21500).
  Formate <=> CO2. Formate + NAD+ <=> H+ + CO2 + NADH (R00519, EC 1.17.1.9). Catalysed by formate dehydrogenase major subunit: fdhF (N5580_20280); formate dehydrogenase iron-sulfur subunit: fdxH (N5580_00240); formate dehydrogenase subunit gamma: fdoI (N5580_00235).
  Formate <=> Oxalate. Oxalate <=> Formate + CO2 (R00522, EC 4.1.1.2). Catalysed by oxalate decarboxylase: N5580_14580.
  L-Arginine <=> D-Arginine (R00567, EC 5.1.1.10). Catalysed by amino-acid racemase: N5580_18415.
  Indole <=> L-Tryptophan. L-Serine + Indole <=> L-Tryptophan + H2O (R00674, EC 4.2.1.20). Catalysed by tryptophan synthase alpha chain: trpA; tryptophan synthase beta chain: trpB.
  3-Dehydroshikimate <=> Shikimate. Shikimate + PQQ <=> 3-Dehydroshikimate + PQQH2 (R02415, EC 1.1.5.8). Catalysed by quinate dehydrogenase (quinone): N5580_04440, N5580_21580.
  Pyridoxal phosphate <=> Pyridoxamine phosphate. Pyridoxamine phosphate + H2O + Oxygen <=> Pyridoxal phosphate + Ammonia + Hydrogen peroxide (R00277, EC 1.4.3.5). Catalysed by pyridoxamine 5'-phosphate oxidase: pdxH.
  Pyridoxamine phosphate <=> Pyridoxamine. ATP + Pyridoxamine <=> ADP + Pyridoxamine phosphate (R02493, EC 2.7.1.35). Catalysed by pyridoxine kinase: pdxK, pdxY.
  D-Glucono-1,5-lactone <=> D-Glucose. D-Glucose + Ubiquinone <=> D-Glucono-1,5-lactone + Ubiquinol (R06620, EC 1.1.5.2). Catalysed by quinoprotein glucose dehydrogenase: N5580_09210, N5580_16585, N5580_20775.
  D-Gluconic acid <=> 6-Phospho-D-gluconate. ATP + D-Gluconic acid <=> ADP + 6-Phospho-D-gluconate (R01737, EC 2.7.1.12). Catalysed by gluconokinase: gntK (N5580_01050).
  2-Dehydro-3-deoxy-D-gluconate <=> (4S)-4,6-Dihydroxy-2,5-dioxohexanoate. 2-Dehydro-3-deoxy-D-gluconate + NAD+ <=> (4S)-4,6-Dihydroxy-2,5-dioxohexanoate + NADH + H+ (R01542, EC 1.1.1.127). Catalysed by 2-dehydro-3-deoxy-D-gluconate 5-dehydrogenase: kduD (N5580_09945).
  O-Phospho-L-serine <=> L-Cysteine. O-Phospho-L-serine + Hydrogen sulfide <=> L-Cysteine + Orthophosphate (R07274, EC 2.5.1.47). Catalysed by cysteine synthase: N5580_13640.
  Thiamine <=> Thiamin monophosphate. ATP + Thiamine <=> ADP + Thiamin monophosphate (R02134, EC 2.7.1.89). Catalysed by thiamine kinase: thiK (N5580_10785).
  Thymine <=> Thymidine. Thymidine + Orthophosphate <=> Thymine + 2-Deoxy-D-ribose 1-phosphate (R01570, EC 2.4.2.2, 2.4.2.4). Catalysed by thymidine phosphorylase: deoA (N5580_02895); purine/pyrimidine-nucleoside phosphorylase: ppnP.
  Thymidine <=> dTMP. ATP + Thymidine <=> ADP + dTMP (R01567, EC 2.7.1.21). Catalysed by thymidine kinase: tdk (N5580_07850).
  dTTP <=> dTMP. dTTP + H2O <=> dTMP + Diphosphate (R11323, EC 3.6.1.9, 3.6.1.-). Catalysed by nucleoside triphosphate diphosphatase: mazG; nucleoside triphosphate pyrophosphatase: N5580_01800.
  dTMP <=> Thymine. dTMP + H2O <=> Thymine + 2-Deoxy-D-ribose 1-phosphate (R12956, EC 3.2.2.10). Catalysed by pyrimidine/purine-5'-nucleotide nucleosidase: ppnN.
  Thymidine <=> dTMP. dTMP + H2O <=> Thymidine + Orthophosphate (R01569, EC 3.1.3.5, 3.1.3.89, 3.1.3.-). Catalysed by 5'-nucleotidase: N5580_12605; 5'/3'-nucleotidase: surE; 5'-deoxynucleotidase: yfbR; pyrimidine 5'-nucleotidase: yjjG; 5'-nucleotidase / UDP-sugar diphosphatase: ushA.
  7,8-Diaminononanoate <=> 8-Amino-7-(carboxyamino)nonanoate. 7,8-Diaminononanoate + CO2 <=> 8-Amino-7-(carboxyamino)nonanoate (R12933, EC 6.3.3.3). Catalysed by dethiobiotin synthetase: bioD.
  3-Hydroxypimeloyl-CoA <=> 3-Oxopimeloyl-CoA. 3-Hydroxypimeloyl-CoA + NAD+ <=> 3-Oxopimeloyl-CoA + NADH + H+ (R05305, EC 1.1.1.35). Catalysed by 3-hydroxyacyl-CoA dehydrogenase / enoyl-CoA hydratase / 3-hydroxybutyryl-CoA epimerase: fadJ; 3-hydroxyacyl-CoA dehydrogenase / enoyl-CoA hydratase / 3-hydroxybutyryl-CoA epimerase / enoyl-CoA isomerase: fadB.
  3-Oxopimeloyl-CoA <=> Glutaryl-CoA. 3-Oxopimeloyl-CoA + CoA <=> Glutaryl-CoA + Acetyl-CoA (R05586, EC 2.3.1.16). Catalysed by acetyl-CoA acyltransferase: fadI, fadA.
  Biotin <=> Biotinyl-5'-AMP. ATP + Biotin <=> Diphosphate + Biotinyl-5'-AMP (R01074, EC 6.3.4.15). Catalysed by BirA family transcriptional regulator, biotin operon repressor / biotin---[acetyl-CoA-carboxylase] ligase: birA (N5580_17140).
  Biotinyl-5'-AMP <=> Holo-[carboxylase]. Biotinyl-5'-AMP + Apo-[carboxylase] <=> AMP + Holo-[carboxylase] (R05145, EC 6.3.4.15). Catalysed by BirA family transcriptional regulator, biotin operon repressor / biotin---[acetyl-CoA-carboxylase] ligase: birA.
  (S)-Allantoin <=> (R)(-)-Allantoin (R03925, EC 5.1.99.3). Catalysed by allantoin racemase: hpxA (N5580_14590).
  Allantoate <=> (S)-Ureidoglycine. Allantoate + H2O <=> (S)-Ureidoglycine + Ammonia + CO2 (R02423, EC 3.5.3.9). Catalysed by allantoate deiminase: hpxK (N5580_14520).
  Urea <=> Urea-1-carboxylate. ATP + Urea + HCO3- <=> ADP + Orthophosphate + Urea-1-carboxylate (R00774, EC 6.3.4.6). Catalysed by urea/guanidine carboxylase: uca (N5580_19745).
  Urea-1-carboxylate <=> CO2. Urea-1-carboxylate + H2O <=> 2 CO2 + 2 Ammonia (R00005, EC 3.5.1.54). Catalysed by allophanate hydrolase: atzF (N5580_19750).
  HCO3- <=> CO2. HCO3- + H+ <=> CO2 + H2O (R10092, EC 4.2.1.1). Catalysed by carbonic anhydrase: N5580_02330, N5580_11805.
  (S)-Ureidoglycine <=> Glycine. (S)-Ureidoglycine + Glyoxylate <=> Glycine + Oxalureate (R10908, EC 2.6.1.112). Catalysed by (S)-ureidoglycine---glyoxylate transaminase: N5580_14525.
  Starch <=> Dextrin. Starch <=> Dextrin + Maltose (R02112, EC 3.2.1.1). Catalysed by alpha-amylase: amyA (N5580_07085).
  Maltodextrin <=> Maltose. Maltodextrin + H2O <=> Maltose (R11262, EC 3.2.1.1). Catalysed by alpha-amylase: amyA.
  Maltose <=> D-Glucose. Maltose + H2O <=> 2 D-Glucose (R00028, EC 3.2.1.20). Catalysed by alpha-glucosidase: N5580_02840.
  Maltose <=> D-Glucose. Amylose + n D-Glucose <=> n Maltose (R05196, EC 2.4.1.25). Catalysed by 4-alpha-glucanotransferase: malQ.
  Tetrahydrobiopterin <=> 7,8-Dihydrobiopterin. Tetrahydrobiopterin + NADP+ <=> 7,8-Dihydrobiopterin + NADPH + H+ (R11765, EC 1.5.1.3). Catalysed by dihydrofolate reductase: folA.
  O-Acetyl-L-serine <=> S-Sulfo-L-cysteine. O-Acetyl-L-serine + Thiosulfate <=> S-Sulfo-L-cysteine + Acetate (R03132, EC 2.5.1.144). Catalysed by S-sulfo-L-cysteine synthase (O-acetyl-L-serine-dependent): cysM (N5580_04770).
  Naringenin <=> Naringenin 7-O-beta-D-glucoside. Naringenin 7-O-beta-D-glucoside + H2O <=> Naringenin + beta-D-Glucose (R13081, EC 3.2.1.21). Catalysed by beta-glucosidase: bglX.
  L-2,4-Diaminobutanoate <=> 1,3-Diaminopropane. L-2,4-Diaminobutanoate <=> 1,3-Diaminopropane + CO2 (R07650, EC 4.1.1.86). Catalysed by L-2,4-diaminobutyrate decarboxylase: N5580_19415.
  (S)-4-Hydroxymandelonitrile <=> Dhurrin. Dhurrin + H2O <=> (S)-4-Hydroxymandelonitrile + beta-D-Glucose (R10035, EC 3.2.1.21). Catalysed by beta-glucosidase: bglX.
  Reduced FMN <=> FMN. Reduced FMN + NADP+ <=> FMN + NADPH + H+ (R05706, EC 1.5.1.38, 1.5.1.39). Catalysed by FMN reductase: ssuE; FMN reductase [NAD(P)H]: N5580_09200.
  Reduced FMN <=> Prenylated FMNH2. Dimethylallyl phosphate + Reduced FMN <=> Prenylated FMNH2 + Orthophosphate (R11225, EC 2.5.1.129). Catalysed by flavin prenyltransferase: N5580_05370.
  L-Ribulose 5-phosphate <=> L-Ribulose. ATP + L-Ribulose <=> ADP + L-Ribulose 5-phosphate (R02439, EC 2.7.1.16). Catalysed by L-ribulokinase: N5580_09515.
  Formaldehyde <=> Formate. Formaldehyde + NAD+ + H2O <=> Formate + NADH + H+ (R00604, EC 1.2.1.46). Catalysed by glutathione-independent formaldehyde dehydrogenase: N5580_22355.
  S-(Hydroxymethyl)glutathione <=> S-Formylglutathione. S-(Hydroxymethyl)glutathione + NAD+ <=> S-Formylglutathione + NADH + H+ (R06983, EC 1.1.1.284). Catalysed by S-(hydroxymethyl)glutathione dehydrogenase / alcohol dehydrogenase: N5580_05795.
  S-Formylglutathione <=> Formate. S-Formylglutathione + H2O <=> Formate + Glutathione (R00527, EC 3.1.2.12). Catalysed by S-formylglutathione hydrolase: fghA (N5580_05790).
  Molybdoenzyme molybdenum cofactor <=> Guanylyl molybdenum cofactor. Molybdoenzyme molybdenum cofactor + GTP <=> Guanylyl molybdenum cofactor + Diphosphate (R11581, EC 2.7.7.77). Catalysed by molybdenum cofactor guanylyltransferase: mobA (N5580_18140).
  Molybdoenzyme molybdenum cofactor <=> Cytidylyl molybdenum cofactor. Molybdoenzyme molybdenum cofactor + CTP <=> Cytidylyl molybdenum cofactor + Diphosphate (R11582, EC 2.7.7.76). Catalysed by molybdenum cofactor cytidylyltransferase: N5580_09170.
  Ureidoacrylate <=> Aminoacrylate. Ureidoacrylate + H2O <=> Aminoacrylate + Carbamate (R09980, EC 3.5.1.110). Catalysed by ureidoacrylate peracid hydrolase: rutB.
  5-Oxoproline <=> L-Glutamate. ATP + 5-Oxoproline + 2 H2O <=> ADP + Orthophosphate + L-Glutamate (R00251, EC 3.5.2.9). Catalysed by 5-oxoprolinase (ATP-hydrolysing) subunit A: pxpA (N5580_12505); 5-oxoprolinase (ATP-hydrolysing) subunit B: pxpB (N5580_12515); 5-oxoprolinase (ATP-hydrolysing) subunit C: N5580_12510.
  Propanoate <=> Propanoyl-CoA. ATP + Propanoate + CoA <=> AMP + Diphosphate + Propanoyl-CoA (R00925, EC 6.2.1.1). Catalysed by acetyl-CoA synthetase: acs.
  Propanoate <=> Propanoyl phosphate. ATP + Propanoate <=> ADP + Propanoyl phosphate (R01353, EC 2.7.2.1). Catalysed by acetate kinase: ackA.
  D-Tagatose 6-phosphate <=> D-Tagatose 1,6-bisphosphate. D-Tagatose 6-phosphate + ATP <=> D-Tagatose 1,6-bisphosphate + ADP (R03236, EC 2.7.1.11). Catalysed by 6-phosphofructokinase 1: N5580_09295, pfkA.
  D-Tagatose 6-phosphate <=> D-Tagatose 1,6-bisphosphate. CTP + D-Tagatose 6-phosphate <=> CDP + D-Tagatose 1,6-bisphosphate (R03237, EC 2.7.1.11). Catalysed by 6-phosphofructokinase 1: N5580_09295, pfkA.
  D-Tagatose 6-phosphate <=> D-Tagatose 1,6-bisphosphate. UTP + D-Tagatose 6-phosphate <=> UDP + D-Tagatose 1,6-bisphosphate (R03238, EC 2.7.1.11). Catalysed by 6-phosphofructokinase 1: N5580_09295, pfkA.
  D-Tagatose 6-phosphate <=> D-Tagatose 1,6-bisphosphate. ITP + D-Tagatose 6-phosphate <=> IDP + D-Tagatose 1,6-bisphosphate (R03239, EC 2.7.1.11). Catalysed by 6-phosphofructokinase 1: N5580_09295, pfkA.
  myo-Inositol 4-phosphate <=> myo-Inositol. myo-Inositol 4-phosphate + H2O <=> myo-Inositol + Orthophosphate (R01186, EC 3.1.3.25). Catalysed by myo-inositol-1(or 4)-monophosphatase: suhB, N5580_12000, N5580_13860.
  4-Aminobutyraldehyde <=> 4-Aminobutanoate. 4-Aminobutyraldehyde + NADP+ + H2O <=> 4-Aminobutanoate + NADPH + H+ (R01986, EC 1.2.1.3). Catalysed by aldehyde dehydrogenase (NAD+): N5580_06550.
  4-Aminobutyraldehyde <=> 4-Aminobutanoate. 4-Aminobutyraldehyde + NAD+ + H2O <=> 4-Aminobutanoate + NADH + H+ (R02549, EC 1.2.1.3). Catalysed by aldehyde dehydrogenase (NAD+): N5580_06550.
  Putrescine <=> N-Acetylputrescine. Acetyl-CoA + Putrescine <=> CoA + N-Acetylputrescine (R01154, EC 2.3.1.57). Catalysed by diamine N-acetyltransferase: speG (N5580_04005).
  3,4-Dihydroxymandelaldehyde <=> 3,4-Dihydroxyphenylethyleneglycol. 3,4-Dihydroxyphenylethyleneglycol + NAD+ <=> 3,4-Dihydroxymandelaldehyde + NADH + H+ (R04880, EC 1.1.1.1). Catalysed by S-(hydroxymethyl)glutathione dehydrogenase / alcohol dehydrogenase: N5580_05795; acetaldehyde dehydrogenase / alcohol dehydrogenase: adhE; alcohol dehydrogenase, propanol-preferring: adhP.
  N-Methylhydantoin <=> N-Carbamoylsarcosine. ATP + N-Methylhydantoin + 2 H2O <=> ADP + Orthophosphate + N-Carbamoylsarcosine (R03187, EC 3.5.2.14). Catalysed by N-methylhydantoinase A: N5580_06615, N5580_21695; N-methylhydantoinase B: N5580_06620, N5580_21700.
  L-Glutamate 5-semialdehyde <=> L-Glutamate. L-Glutamate 5-semialdehyde + NAD+ + H2O <=> L-Glutamate + NADH + H+ (R00245, EC 1.2.1.88). Catalysed by RHH-type transcriptional regulator, proline utilization regulon repressor / proline dehydrogenase / delta 1-pyrroline-5-carboxylate dehydrogenase: putA.
  3'-Phosphoadenylyl sulfate <=> Adenylyl sulfate. 3'-Phosphoadenylyl sulfate + H2O <=> Adenylyl sulfate + Orthophosphate (R00508, EC 3.1.3.7). Catalysed by 3'(2'), 5'-bisphosphate nucleotidase: cysQ (N5580_02045).
  Parapyruvate <=> Pyruvate. Parapyruvate <=> 2 Pyruvate (R00008, EC 4.1.3.17). Catalysed by 4-hydroxy-4-methyl-2-oxoglutarate aldolase: N5580_20055.
  D-Galactose <=> D-Tagatose (R13545, EC 5.3.1.4). Catalysed by L-arabinose isomerase: araA.
  Lactose <=> alpha-D-Glucose + D-Galactose. Lactose + H2O <=> alpha-D-Glucose + D-Galactose (R01678, EC 3.2.1.23). Catalysed by beta-galactosidase: N5580_14015.
  sn-Glycerol 3-phosphate <=> Glycerone phosphate. sn-Glycerol 3-phosphate + NAD+ <=> Glycerone phosphate + NADH + H+ (R00842, EC 1.1.1.94). Catalysed by glycerol-3-phosphate dehydrogenase (NAD(P)+): gpsA (N5580_17820).
  sn-Glycerol 3-phosphate <=> Glycerone phosphate. sn-Glycerol 3-phosphate + NADP+ <=> Glycerone phosphate + NADPH + H+ (R00844, EC 1.1.1.94). Catalysed by glycerol-3-phosphate dehydrogenase (NAD(P)+): gpsA.
  sn-Glycerol 3-phosphate <=> Glycerol. ATP + Glycerol <=> ADP + sn-Glycerol 3-phosphate (R00847, EC 2.7.1.30). Catalysed by glycerol kinase: N5580_10330, glpK (N5580_17740).
  sn-Glycerol 3-phosphate <=> Glycerone phosphate. sn-Glycerol 3-phosphate + FAD <=> Glycerone phosphate + FADH2 (R00848, EC 1.1.5.3). Catalysed by glycerol-3-phosphate dehydrogenase: glpD (N5580_01100).
  sn-Glycerol 3-phosphate <=> 1-Acyl-sn-glycerol 3-phosphate. Acyl phosphate + sn-Glycerol 3-phosphate <=> 1-Acyl-sn-glycerol 3-phosphate + Orthophosphate (R12241, EC 2.3.1.275). Catalysed by acyl phosphate:glycerol-3-phosphate acyltransferase: plsY (N5580_02560).
  1-Organyl-2-lyso-sn-glycero-3-phosphocholine <=> 1-Radyl-2-acyl-sn-glycero-3-phosphocholine. 1-Radyl-2-acyl-sn-glycero-3-phosphocholine + H2O <=> 1-Organyl-2-lyso-sn-glycero-3-phosphocholine + Carboxylate (R07387, EC 3.1.1.4). Catalysed by phospholipase A1/A2: pldA.
  1,2-Diacyl-sn-glycerol <=> Phosphatidate. ATP + 1,2-Diacyl-sn-glycerol <=> ADP + Phosphatidate (R02240, EC 2.7.1.107). Catalysed by diacylglycerol kinase (ATP): N5580_16895.
  N-Acetyl-D-glucosamine 6-phosphate <=> D-Glucosamine 6-phosphate. N-Acetyl-D-glucosamine 6-phosphate + H2O <=> D-Glucosamine 6-phosphate + Acetate (R02059, EC 3.5.1.25). Catalysed by N-acetylglucosamine-6-phosphate deacetylase: nagA (N5580_12595).
  N-Acetyl-D-glucosamine 6-phosphate <=> N-Acetyl-D-mannosamine 6-phosphate (R02087, EC 5.1.3.9). Catalysed by N-acylglucosamine-6-phosphate 2-epimerase: N5580_19815.
  N-Acetyl-D-glucosamine 6-phosphate <=> N-Acetylmuramic acid 6-phosphate. (R)-Lactate + N-Acetyl-D-glucosamine 6-phosphate <=> N-Acetylmuramic acid 6-phosphate + H2O (R08555, EC 4.2.1.126). Catalysed by N-acetylmuramic acid 6-phosphate etherase: murQ (N5580_16700).
  3-(Methylthio)propanoate <=> 1,2-Dihydroxy-5-(methylthio)pent-1-en-3-one. 1,2-Dihydroxy-5-(methylthio)pent-1-en-3-one + Oxygen <=> 3-(Methylthio)propanoate + Formate + CO (R07363, EC 1.13.11.53). Catalysed by 1,2-dihydroxy-3-keto-5-methylthiopentene dioxygenase: N5580_14480.
  Ethylene glycol <=> Glycolaldehyde. Ethylene glycol + NAD+ <=> Glycolaldehyde + NADH + H+ (R01781, EC 1.1.1.77). Catalysed by lactaldehyde reductase: fucO (N5580_20395).
  Phytic acid <=> Inositol 1,2,3,5,6-pentakisphosphate. Phytic acid + H2O <=> Inositol 1,2,3,5,6-pentakisphosphate + Orthophosphate (R03372, EC 3.1.3.26). Catalysed by 4-phytase / acid phosphatase: N5580_12010.
  5-Dehydro-4-deoxy-D-glucuronate <=> (4S)-4,6-Dihydroxy-2,5-dioxohexanoate (R04383, EC 5.3.1.17). Catalysed by 4-deoxy-L-threo-5-hexosulose-uronate ketol-isomerase: kduI (N5580_09940).
  4-Deoxy-L-threo-hex-4-enopyranuronate <=> 5-Dehydro-4-deoxy-D-glucuronate (R13196, EC 4.2.99.25). Catalysed by unsaturated pyranuronate lyase: N5580_09255.
  CDP-diacylglycerol <=> Phosphatidylglycerophosphate. CDP-diacylglycerol + sn-Glycerol 3-phosphate <=> CMP + Phosphatidylglycerophosphate (R01801, EC 2.7.8.5). Catalysed by CDP-diacylglycerol---glycerol-3-phosphate 3-phosphatidyltransferase: pgsA (N5580_11155).
  Phosphatidylglycerophosphate <=> Phosphatidylglycerol. Phosphatidylglycerophosphate + H2O <=> Phosphatidylglycerol + Orthophosphate (R02029, EC 3.1.3.27). Catalysed by phosphatidylglycerophosphatase A: pgpA (N5580_13790); phosphatidylglycerophosphatase B: pgpB (N5580_08050).
  Cardiolipin <=> Phosphatidylglycerol. 2 Phosphatidylglycerol <=> Cardiolipin + Glycerol (R07390, EC 2.7.8.-). Catalysed by cardiolipin synthase A/B: cls (N5580_07900), clsB (N5580_12165).
  Cardiolipin <=> Phosphatidylglycerol. Phosphatidylglycerol + Phosphatidylethanolamine <=> Cardiolipin + Ethanolamine (R11062, EC 2.7.8.-). Catalysed by cardiolipin synthase C: family.
  D-Glucose 6-phosphate <=> D-Glucose. ATP + D-Glucose <=> ADP + D-Glucose 6-phosphate (R00299, EC 2.7.1.2). Catalysed by glucokinase: glk.
  D-Glucose 6-phosphate <=> D-Fructose 6-phosphate (R00771, EC 5.3.1.9). Catalysed by glucose-6-phosphate isomerase: pgi.
  Lactosylceramide <=> Glucosylceramide. Lactosylceramide + H2O <=> Glucosylceramide + D-Galactose (R03355, EC 3.2.1.23). Catalysed by beta-galactosidase: N5580_14015.
  Glutathione <=> Cys-Gly. Glutathione + H2O <=> Cys-Gly + L-Glutamate (R00494, EC 3.4.19.13). Catalysed by gamma-glutamyltranspeptidase / glutathione hydrolase: ggt (N5580_01030), N5580_17670.
  Cys-Gly <=> Glycine + L-Cysteine. Cys-Gly + H2O <=> L-Cysteine + Glycine (R00899, EC 3.4.11.1, 3.4.11.2, 3.4.11.23, 3.4.13.-). Catalysed by leucyl aminopeptidase: pepA (N5580_15925); aminopeptidase N: pepN (N5580_11440); dipeptidase D: pepD (N5580_14205); PepB aminopeptidase: pepB (N5580_04370).
  Glutathione <=> (5-L-Glutamyl)-L-amino acid. Glutathione + L-Amino acid <=> Cys-Gly + (5-L-Glutamyl)-L-amino acid (R01262, EC 2.3.2.2). Catalysed by gamma-glutamyltranspeptidase / glutathione hydrolase: ggt, N5580_17670.
  Glutathione <=> R-S-Glutathione. RX + Glutathione <=> Halide + R-S-Glutathione (R03522, EC 2.5.1.18). Catalysed by glutathione S-transferase: N5580_00495, yfcF (N5580_05400), gstA (N5580_09600), N5580_16755, gstA (N5580_20500).
  R-S-Glutathione <=> R-S-Cysteinylglycine. R-S-Glutathione + H2O <=> R-S-Cysteinylglycine + L-Glutamate (R03916, EC 2.3.2.2). Catalysed by gamma-glutamyltranspeptidase / glutathione hydrolase: ggt, N5580_17670.
  R-S-Cysteinylglycine <=> S-Substituted L-cysteine. R-S-Cysteinylglycine + H2O <=> S-Substituted L-cysteine + Glycine (R04951, EC 3.4.11.1, 3.4.11.2, 3.4.11.23, 3.4.13.-). Catalysed by leucyl aminopeptidase: pepA; aminopeptidase N: pepN; dipeptidase D: pepD; PepB aminopeptidase: pepB.
  Glutathione disulfide <=> Glutathione. 2 Glutathione + NADP+ <=> Glutathione disulfide + NADPH + H+ (R00115, EC 1.8.1.7). Catalysed by glutathione reductase (NADPH): gorA (N5580_00700).
  Glutathione <=> 5-Oxoproline + Cys-Gly. Glutathione <=> Cys-Gly + 5-Oxoproline (R11861, EC 4.3.2.7). Catalysed by glutathione-specific gamma-glutamylcyclotransferase: N5580_10155.
  Glutathione disulfide <=> Glutathione. Hydrogen peroxide + 2 Glutathione <=> Glutathione disulfide + 2 H2O (R00274, EC 1.11.1.9). Catalysed by glutathione peroxidase: N5580_09860, N5580_18855.
  Glutathione disulfide <=> Glutathione. 2 Glutathione + ROOH <=> Glutathione disulfide + H2O + ROH (R12578, EC 1.11.1.27). Catalysed by glutathione-dependent peroxiredoxin: N5580_00330.
  L-Fucono-1,5-lactone <=> L-Fuconate. L-Fucono-1,5-lactone + H2O <=> L-Fuconate (R10689, EC 3.1.1.120). Catalysed by L-fucono-1,5-lactonase: N5580_19990.
  Nitroalkane <=> Nitrite. Ethylnitronate + Oxygen + Reduced FMN <=> Acetaldehyde + Nitrite + FMN + H2O (R00025, EC 1.13.12.16). Catalysed by nitronate monooxygenase: N5580_09100.
  (R)-Malate <=> Pyruvate. (R)-Malate + NAD+ <=> Pyruvate + CO2 + NADH + H+ (R00215, EC 1.1.1.83). Catalysed by tartrate dehydrogenase/decarboxylase / D-malate dehydrogenase: N5580_16525.
  4-Carboxy-4-hydroxy-2-oxoadipate <=> Oxaloacetate. 4-Carboxy-4-hydroxy-2-oxoadipate <=> Oxaloacetate + Pyruvate (R00350, EC 4.1.3.17). Catalysed by 4-hydroxy-4-methyl-2-oxoglutarate aldolase: N5580_20055.
  4-Hydroxy-2-oxoglutarate <=> Glyoxylate. 4-Hydroxy-2-oxoglutarate <=> Pyruvate + Glyoxylate (R00470, EC 4.1.3.42). Catalysed by 2-dehydro-3-deoxyphosphogluconate aldolase / (4S)-4-hydroxy-2-oxoglutarate aldolase: N5580_07410.
  L-Asparagine <=> L-Aspartate. L-Asparagine + H2O <=> L-Aspartate + Ammonia (R00485, EC 3.5.1.1). Catalysed by L-asparaginase: ansA (N5580_07765); L-asparaginase / beta-aspartyl-peptidase: N5580_11840.
  L-Asparagine <=> L-Aspartate. ATP + L-Aspartate + L-Glutamine + H2O <=> AMP + Diphosphate + L-Asparagine + L-Glutamate (R00578, EC 6.3.5.4). Catalysed by asparagine synthase (glutamine-hydrolysing): asnB (N5580_12610).
  ITP <=> IDP. ITP + H2O <=> IDP + Orthophosphate (R00719, EC 3.6.1.73). Catalysed by inosine/xanthosine triphosphatase: yjjX (N5580_15540).
  ITP <=> IMP. ITP + H2O <=> IMP + Diphosphate (R00720, EC 3.6.1.66). Catalysed by XTP/dITP diphosphohydrolase: N5580_03185, N5580_19235; nucleoside triphosphate diphosphatase: mazG.
  ITP <=> IDP. ATP + IDP <=> ADP + ITP (R00722, EC 2.7.4.6). Catalysed by nucleoside-diphosphate kinase: ndk.
  Ethanol <=> Acetaldehyde. Ethanol + NADP+ <=> Acetaldehyde + NADPH + H+ (R00746, EC 1.1.1.2). Catalysed by alcohol/geraniol dehydrogenase (NADP+): N5580_20505; alcohol dehydrogenase (NADP+): N5580_08420, N5580_16820, N5580_18455.
  Ethanol <=> Acetaldehyde. Ethanol + NAD+ <=> Acetaldehyde + NADH + H+ (R00754, EC 1.1.1.1). Catalysed by S-(hydroxymethyl)glutathione dehydrogenase / alcohol dehydrogenase: N5580_05795; acetaldehyde dehydrogenase / alcohol dehydrogenase: adhE; alcohol dehydrogenase, propanol-preferring: adhP.
  D-Ribose <=> D-Ribose 5-phosphate. ATP + D-Ribose <=> ADP + D-Ribose 5-phosphate (R01051, EC 2.7.1.15). Catalysed by ribokinase: rbsK (N5580_18180), rbsK (N5580_19800).
  ADP-ribose <=> D-Ribose 5-phosphate. ADP-ribose + H2O <=> AMP + D-Ribose 5-phosphate (R01054, EC 3.6.1.13, 3.6.1.-). Catalysed by ADP-ribose diphosphatase: nudF (N5580_02635), N5580_09095; ADP compounds hydrolase: nudE (N5580_01200).
  Butanal <=> Butanoyl-CoA. Butanal + CoA + NAD+ <=> Butanoyl-CoA + NADH + H+ (R01172, EC 1.2.1.10). Catalysed by acetaldehyde dehydrogenase / alcohol dehydrogenase: adhE.
  2-Oxosuccinamate <=> Oxaloacetate. 2-Oxosuccinamate + H2O <=> Oxaloacetate + Ammonia (R00348, EC 3.5.1.3). Catalysed by omega-amidase: N5580_14500.
  Phenyllactate <=> Phenylpyruvate. Phenyllactate + NAD+ <=> Phenylpyruvate + NADH + H+ (R01370, EC 1.1.1.237). Catalysed by hydroxycarboxylate dehydrogenase B: N5580_12825.
  Phenyllactate <=> Phenylpyruvate. Phenyllactate + NADP+ <=> Phenylpyruvate + NADPH + H+ (R01371, EC 1.1.1.237). Catalysed by hydroxycarboxylate dehydrogenase B: N5580_12825.
  Acyl-[acyl-carrier protein] <=> trans-2,3-Dehydroacyl-[acyl-carrier protein]. Acyl-[acyl-carrier protein] + NADP+ <=> trans-2,3-Dehydroacyl-[acyl-carrier protein] + NADPH + H+ (R01404, EC 1.3.1.10). Catalysed by enoyl-[acyl-carrier protein] reductase I: fabI.
  2-Dehydro-3-deoxy-D-xylonate <=> Pyruvate. 2-Dehydro-3-deoxy-D-xylonate <=> Pyruvate + Glycolaldehyde (R01782, EC 4.1.2.28). Catalysed by 2-dehydro-3-deoxy-D-pentonate aldolase: N5580_03710.
  D-Xylose <=> D-Xylulose (R01432, EC 5.3.1.5). Catalysed by xylose isomerase: xylA.
  Cob(I)alamin <=> Cobamide coenzyme. ATP + Cob(I)alamin <=> Triphosphate + Cobamide coenzyme (R01492, EC 2.5.1.17). Catalysed by cob(I)alamin adenosyltransferase: cobO.
  Deoxycytidine <=> dCMP. dCMP + H2O <=> Deoxycytidine + Orthophosphate (R01664, EC 3.1.3.5, 3.1.3.89, 3.1.3.-). Catalysed by 5'-nucleotidase: N5580_12605; 5'/3'-nucleotidase: surE; 5'-deoxynucleotidase: yfbR; pyrimidine 5'-nucleotidase: yjjG; 5'-nucleotidase / UDP-sugar diphosphatase: ushA.
  Pyridoxal <=> Pyridoxine. Pyridoxine + NADP+ <=> Pyridoxal + NADPH + H+ (R01708, EC 1.1.1.65). Catalysed by pyridoxine 4-dehydrogenase: N5580_19450.
  Pyridoxal <=> Pyridoxamine. Pyridoxamine + H2O + Oxygen <=> Pyridoxal + Ammonia + Hydrogen peroxide (R01710, EC 1.4.3.5). Catalysed by pyridoxamine 5'-phosphate oxidase: pdxH.
  Pyridoxal <=> Pyridoxine. Pyridoxine + Oxygen <=> Pyridoxal + Hydrogen peroxide (R01711, EC 1.4.3.5). Catalysed by pyridoxamine 5'-phosphate oxidase: pdxH.
  (R)-S-Lactoylglutathione <=> (R)-Lactate. (R)-S-Lactoylglutathione + H2O <=> Glutathione + (R)-Lactate (R01736, EC 3.1.2.6). Catalysed by hydroxyacylglutathione hydrolase: N5580_11465, gloB (N5580_14625).
  2-Keto-D-gluconic acid <=> D-Gluconic acid. D-Gluconic acid + NADP+ <=> 2-Keto-D-gluconic acid + NADPH + H+ (R01739, EC 1.1.1.215). Catalysed by glyoxylate/hydroxypyruvate/2-ketogluconate reductase: ghrB.
  2-Keto-D-gluconic acid <=> D-Gluconic acid. D-Gluconic acid + FAD <=> 2-Keto-D-gluconic acid + FADH2 (R01741, EC 1.1.99.3). Catalysed by gluconate 2-dehydrogenase alpha chain: N5580_00765, N5580_06380, N5580_15890, N5580_16655, N5580_21720, N5580_21755; gluconate 2-dehydrogenase gamma chain: N5580_00760, N5580_06385, N5580_15895, N5580_16660, N5580_21715, N5580_21760.
